A KEGG organism pathway
Organism: Porphyrobacter sp. YT40 (Prokaryotes > Bacteria > Alphaproteobacteria > Porphyrobacter) (part 3 of 7)
Genes are placed on KEGG's reference pathway by orthology. The organism may not use every step.

## Reaction sequence 39
2) Prephenate <=> L-Arogenate. Oxaloacetate + L-Arogenate <=> L-Aspartate + Prephenate (R01731, EC 2.6.1.57). Catalysed by aromatic-amino-acid transaminase: E2E27_07515.
3) L-Arogenate <=> L-Tyrosine. L-Arogenate + NAD+ <=> L-Tyrosine + CO2 + NADH + H+ (R00732, EC 1.3.1.43). Catalysed by cyclohexadieny/prephenate dehydrogenase: E2E27_00325.

## Reaction sequence 40
1) L-Glutamate <=> L-Glutamyl 5-phosphate. ATP + L-Glutamate <=> ADP + L-Glutamyl 5-phosphate (R00239, EC 2.7.2.11). Catalysed by glutamate 5-kinase: E2E27_15485.
2) L-Glutamyl 5-phosphate <=> L-Glutamate 5-semialdehyde. L-Glutamate 5-semialdehyde + Orthophosphate + NADP+ <=> L-Glutamyl 5-phosphate + NADPH + H+ (R03313, EC 1.2.1.41). Catalysed by glutamate-5-semialdehyde dehydrogenase: E2E27_03445.
3) L-Glutamate 5-semialdehyde <=> (S)-1-Pyrroline-5-carboxylate. L-Glutamate 5-semialdehyde <=> (S)-1-Pyrroline-5-carboxylate + H2O (R03314). Non-enzymatic.
4) (S)-1-Pyrroline-5-carboxylate <=> L-Proline. L-Proline + NADP+ <=> (S)-1-Pyrroline-5-carboxylate + NADPH + H+ (R01251, EC 1.5.1.2). Catalysed by pyrroline-5-carboxylate reductase: E2E27_15515.

## Reaction sequence 41
1) Propanoyl-CoA <=> (S)-Methylmalonyl-CoA. ATP + Propanoyl-CoA + HCO3- <=> ADP + Orthophosphate + (S)-Methylmalonyl-CoA (R01859, EC 6.4.1.3). Catalysed by propionyl-CoA carboxylase alpha subunit: E2E27_13155; propionyl-CoA carboxylase beta subunit: E2E27_13220.
2) (S)-Methylmalonyl-CoA <=> (R)-Methylmalonyl-CoA. (R)-Methylmalonyl-CoA <=> (S)-Methylmalonyl-CoA (R02765, EC 5.1.99.1). Catalysed by methylmalonyl-CoA/ethylmalonyl-CoA epimerase: mce (E2E27_13210).
3) (R)-Methylmalonyl-CoA <=> Succinyl-CoA (R00833, EC 5.4.99.2). Catalysed by methylmalonyl-CoA mutase: scpA (E2E27_13200).

## Reaction sequence 42
1) alpha-D-Glucose <=> alpha-D-Glucose 6-phosphate. ATP + alpha-D-Glucose <=> ADP + alpha-D-Glucose 6-phosphate (R01786, EC 2.7.1.2). Catalysed by glucokinase: E2E27_16135.
2) alpha-D-Glucose 6-phosphate <=> D-Glucose 1-phosphate. D-Glucose 1-phosphate <=> alpha-D-Glucose 6-phosphate (R00959, EC 5.4.2.2). Catalysed by phosphoglucomutase: E2E27_04445.
3) D-Glucose 1-phosphate <=> UDP-glucose. Reaction R00289 (E2E27_02995), as in step 1 of reaction sequence 26.

## Reaction sequence 43
1) Phosphatidate <=> CDP-diacylglycerol. CTP + Phosphatidate <=> Diphosphate + CDP-diacylglycerol (R01799, EC 2.7.7.41). Catalysed by phosphatidate cytidylyltransferase: E2E27_13735.
2) CDP-diacylglycerol <=> Phosphatidylserine. CDP-diacylglycerol + L-Serine <=> CMP + Phosphatidylserine (R01800, EC 2.7.8.8). Catalysed by CDP-diacylglycerol---serine O-phosphatidyltransferase: E2E27_13780.
3) Phosphatidylserine <=> Phosphatidylethanolamine. Phosphatidylserine <=> Phosphatidylethanolamine + CO2 (R02055, EC 4.1.1.65). Catalysed by phosphatidylserine decarboxylase: E2E27_13785, psd (E2E27_15135).

## Reaction sequence 44
1) Carbamoyl phosphate + L-Ornithine <=> L-Citrulline. Carbamoyl phosphate + L-Ornithine <=> Orthophosphate + L-Citrulline (R01398, EC 2.1.3.3). Catalysed by ornithine carbamoyltransferase: argF (E2E27_02320).
2) L-Citrulline + L-Aspartate <=> N-(L-Arginino)succinate. ATP + L-Citrulline + L-Aspartate <=> AMP + Diphosphate + N-(L-Arginino)succinate (R01954, EC 6.3.4.5). Catalysed by argininosuccinate synthase: E2E27_09750.
3) N-(L-Arginino)succinate <=> L-Arginine + Fumarate. N-(L-Arginino)succinate <=> Fumarate + L-Arginine (R01086, EC 4.3.2.1). Catalysed by argininosuccinate lyase: argH (E2E27_15145).

## Reaction sequence 45
1) D-Fructose 6-phosphate <=> D-Mannose 6-phosphate. D-Mannose 6-phosphate <=> D-Fructose 6-phosphate (R00772, EC 5.3.1.8). Catalysed by mannose-6-phosphate isomerase: E2E27_01295.
2) D-Mannose 6-phosphate <=> D-Mannose 1-phosphate (R01818, EC 5.4.2.8). Catalysed by phosphomannomutase: E2E27_04125.
3) D-Mannose 1-phosphate <=> GDP-mannose. GTP + D-Mannose 1-phosphate <=> Diphosphate + GDP-mannose (R00885, EC 2.7.7.13). Catalysed by mannose-1-phosphate guanylyltransferase: E2E27_01300.

## Reaction sequence 46
1) L-Serine <=> O-Acetyl-L-serine. L-Serine + Acetyl-CoA <=> O-Acetyl-L-serine + CoA (R00586, EC 2.3.1.30). Catalysed by serine O-acetyltransferase: E2E27_08735.
2) O-Acetyl-L-serine + Hydrogen sulfide <=> L-Cysteine. O-Acetyl-L-serine + Hydrogen sulfide <=> L-Cysteine + Acetate (R00897, EC 2.5.1.47). Catalysed by cysteine synthase: cysK (E2E27_11580), E2E27_15620.

## Reaction sequence 47
1) L-Glutamate <=> gamma-L-Glutamyl-L-cysteine. ATP + L-Glutamate + L-Cysteine <=> ADP + Orthophosphate + gamma-L-Glutamyl-L-cysteine (R00894, EC 6.3.2.2). Catalysed by glutamate---cysteine ligase: E2E27_14345.
2) gamma-L-Glutamyl-L-cysteine <=> Glutathione. ATP + gamma-L-Glutamyl-L-cysteine + Glycine <=> ADP + Orthophosphate + Glutathione (R00497, EC 6.3.2.3). Catalysed by glutathione synthase: gshB (E2E27_11455).

## Reaction sequence 48
1) (S)-Malate <=> Pyruvate + CO2. (S)-Malate + NADP+ <=> Pyruvate + CO2 + NADPH + H+ (R00216, EC 1.1.1.40). Catalysed by malate dehydrogenase (oxaloacetate-decarboxylating)(NADP+): E2E27_02470.
2) Pyruvate <=> Phosphoenolpyruvate. ATP + Pyruvate + Orthophosphate <=> AMP + Phosphoenolpyruvate + Diphosphate (R00206, EC 2.7.9.1). Catalysed by pyruvate, orthophosphate dikinase: E2E27_11620.

## Reaction sequence 49
1) Starch <=> D-Glucose 1-phosphate. Starch + Orthophosphate <=> Amylose + D-Glucose 1-phosphate (R02111, EC 2.4.1.1). Catalysed by glycogen phosphorylase: E2E27_04465; 4-alpha-glucanotransferase: malQ (E2E27_04470); glycogen debranching enzyme: glgX (E2E27_04440).
2) D-Glucose 1-phosphate <=> D-Glucose 6-phosphate (R08639, EC 5.4.2.2). Catalysed by phosphoglucomutase: E2E27_04445.

## Reaction sequence 50
1) L-Proline <=> (S)-1-Pyrroline-5-carboxylate. L-Proline + Quinone <=> (S)-1-Pyrroline-5-carboxylate + Hydroquinone (R01253, EC 1.5.5.2). Catalysed by RHH-type transcriptional regulator, proline utilization regulon repressor / proline dehydrogenase / delta 1-pyrroline-5-carboxylate dehydrogenase: putA (E2E27_05380).
2) (S)-1-Pyrroline-5-carboxylate <=> L-Glutamate 5-semialdehyde. L-Glutamate 5-semialdehyde <=> (S)-1-Pyrroline-5-carboxylate + H2O (R03314). Non-enzymatic.
3) L-Glutamate 5-semialdehyde <=> L-Glutamate. L-Glutamate 5-semialdehyde + NADP+ + H2O <=> L-Glutamate + NADPH + H+ (R13148, EC 1.2.1.88). Catalysed by RHH-type transcriptional regulator, proline utilization regulon repressor / proline dehydrogenase / delta 1-pyrroline-5-carboxylate dehydrogenase: putA.

## Reaction sequence 51
1) UDP-glucose <=> UDP-glucuronate. UDP-glucose + H2O + 2 NAD+ <=> UDP-glucuronate + 2 NADH + 2 H+ (R00286, EC 1.1.1.22). Catalysed by UDPglucose 6-dehydrogenase: E2E27_06955.
2) UDP-glucuronate <=> UDP-D-galacturonate (R01385, EC 5.1.3.6). Catalysed by UDP-glucuronate 4-epimerase: E2E27_03495.

## Reaction sequence 52
1) UDP-N-acetyl-alpha-D-glucosamine <=> UDP-N-acetyl-D-mannosamine (R00420, EC 5.1.3.14). Catalysed by UDP-N-acetylglucosamine 2-epimerase (non-hydrolysing): E2E27_05735.
2) UDP-N-acetyl-D-mannosamine <=> UDP-N-acetyl-D-mannosaminouronate. UDP-N-acetyl-D-mannosamine + 2 NAD+ + H2O <=> UDP-N-acetyl-D-mannosaminouronate + 2 NADH + 2 H+ (R03317, EC 1.1.1.336). Catalysed by UDP-N-acetyl-D-mannosaminuronic acid dehydrogenase: wecC (E2E27_05740).

## Reaction sequence 53 (genes listed for only part of it)
1) Palmitoyl-CoA <=> trans-Hexadec-2-enoyl-CoA. Palmitoyl-CoA + FAD <=> trans-Hexadec-2-enoyl-CoA + FADH2 (R01279, EC 1.3.8.7, 1.3.8.8). Catalysed by acyl-CoA dehydrogenase: E2E27_00485, E2E27_07570, E2E27_11115, E2E27_16650; long-chain-acyl-CoA dehydrogenase: E2E27_01155.
2) trans-Hexadec-2-enoyl-CoA <=> (S)-3-Hydroxyhexadecanoyl-CoA. (S)-3-Hydroxyhexadecanoyl-CoA <=> trans-Hexadec-2-enoyl-CoA + H2O (R04738, EC 4.2.1.17). Catalysed by enoyl-CoA hydratase: E2E27_01480.
3) (S)-3-Hydroxyhexadecanoyl-CoA <=> 3-Oxopalmitoyl-CoA. Reaction R04737. No gene is listed for this step.
4) 3-Oxopalmitoyl-CoA <=> Tetradecanoyl-CoA + Acetyl-CoA. Tetradecanoyl-CoA + Acetyl-CoA <=> CoA + 3-Oxopalmitoyl-CoA (R03991, EC 2.3.1.16). Catalysed by acetyl-CoA acyltransferase: E2E27_10290, E2E27_15890.
5) Tetradecanoyl-CoA <=> trans-Tetradec-2-enoyl-CoA. Tetradecanoyl-CoA + FAD <=> trans-Tetradec-2-enoyl-CoA + FADH2 (R03990, EC 1.3.8.7, 1.3.8.8). Catalysed by acyl-CoA dehydrogenase: E2E27_00485, E2E27_07570, E2E27_11115, E2E27_16650; long-chain-acyl-CoA dehydrogenase: E2E27_01155.
6) trans-Tetradec-2-enoyl-CoA <=> (S)-3-Hydroxytetradecanoyl-CoA. (S)-3-Hydroxytetradecanoyl-CoA <=> trans-Tetradec-2-enoyl-CoA + H2O (R04740, EC 4.2.1.17). Catalysed by enoyl-CoA hydratase: E2E27_01480.
7) (S)-3-Hydroxytetradecanoyl-CoA <=> 3-Oxotetradecanoyl-CoA. Reaction R04739. No gene is listed for this step.
8) 3-Oxotetradecanoyl-CoA <=> Lauroyl-CoA + Acetyl-CoA. Lauroyl-CoA + Acetyl-CoA <=> CoA + 3-Oxotetradecanoyl-CoA (R03858, EC 2.3.1.16). Catalysed by acetyl-CoA acyltransferase: E2E27_10290, E2E27_15890.
9) Lauroyl-CoA <=> 2-trans-Dodecenoyl-CoA. Lauroyl-CoA + FAD <=> 2-trans-Dodecenoyl-CoA + FADH2 (R03857, EC 1.3.8.7, 1.3.8.8). Catalysed by acyl-CoA dehydrogenase: E2E27_00485, E2E27_07570, E2E27_11115, E2E27_16650; long-chain-acyl-CoA dehydrogenase: E2E27_01155.
10) 2-trans-Dodecenoyl-CoA <=> (S)-3-Hydroxydodecanoyl-CoA. (S)-3-Hydroxydodecanoyl-CoA <=> 2-trans-Dodecenoyl-CoA + H2O (R04170, EC 4.2.1.17). Catalysed by enoyl-CoA hydratase: E2E27_01480.
11) (S)-3-Hydroxydodecanoyl-CoA <=> 3-Oxododecanoyl-CoA. Reaction R04741. No gene is listed for this step.
12) 3-Oxododecanoyl-CoA <=> Decanoyl-CoA + Acetyl-CoA. Decanoyl-CoA + Acetyl-CoA <=> CoA + 3-Oxododecanoyl-CoA (R04742, EC 2.3.1.16). Catalysed by acetyl-CoA acyltransferase: E2E27_10290, E2E27_15890.
13) Decanoyl-CoA <=> trans-Dec-2-enoyl-CoA. Decanoyl-CoA + FAD <=> trans-Dec-2-enoyl-CoA + FADH2 (R04754, EC 1.3.8.7, 1.3.8.8). Catalysed by acyl-CoA dehydrogenase: E2E27_00485, E2E27_07570, E2E27_11115, E2E27_16650; long-chain-acyl-CoA dehydrogenase: E2E27_01155.
14) trans-Dec-2-enoyl-CoA <=> (S)-Hydroxydecanoyl-CoA. (S)-Hydroxydecanoyl-CoA <=> trans-Dec-2-enoyl-CoA + H2O (R04744, EC 4.2.1.17). Catalysed by enoyl-CoA hydratase: E2E27_01480.
15) (S)-Hydroxydecanoyl-CoA <=> 3-Oxodecanoyl-CoA. Reaction R04743. No gene is listed for this step.
16) 3-Oxodecanoyl-CoA <=> Octanoyl-CoA + Acetyl-CoA. Octanoyl-CoA + Acetyl-CoA <=> CoA + 3-Oxodecanoyl-CoA (R03778, EC 2.3.1.16). Catalysed by acetyl-CoA acyltransferase: E2E27_10290, E2E27_15890.
17) Octanoyl-CoA <=> trans-Oct-2-enoyl-CoA. Octanoyl-CoA + FAD <=> trans-Oct-2-enoyl-CoA + FADH2 (R03777, EC 1.3.8.7, 1.3.8.8). Catalysed by acyl-CoA dehydrogenase: E2E27_00485, E2E27_07570, E2E27_11115, E2E27_16650; long-chain-acyl-CoA dehydrogenase: E2E27_01155.
18) trans-Oct-2-enoyl-CoA <=> (S)-3-Hydroxyoctanoyl-CoA. (S)-3-Hydroxyoctanoyl-CoA <=> trans-Oct-2-enoyl-CoA + H2O (R04746, EC 4.2.1.17). Catalysed by enoyl-CoA hydratase: E2E27_01480.
19) (S)-3-Hydroxyoctanoyl-CoA <=> 3-Oxooctanoyl-CoA. Reaction R04745. No gene is listed for this step.
20) 3-Oxooctanoyl-CoA <=> Hexanoyl-CoA + Acetyl-CoA. Hexanoyl-CoA + Acetyl-CoA <=> CoA + 3-Oxooctanoyl-CoA (R04747, EC 2.3.1.16). Catalysed by acetyl-CoA acyltransferase: E2E27_10290, E2E27_15890.
21) Hexanoyl-CoA <=> trans-Hex-2-enoyl-CoA. Hexanoyl-CoA + FAD <=> trans-Hex-2-enoyl-CoA + FADH2 (R04751, EC 1.3.8.7, 1.3.8.8). Catalysed by acyl-CoA dehydrogenase: E2E27_00485, E2E27_07570, E2E27_11115, E2E27_16650; long-chain-acyl-CoA dehydrogenase: E2E27_01155.
22) trans-Hex-2-enoyl-CoA <=> (S)-Hydroxyhexanoyl-CoA. (S)-Hydroxyhexanoyl-CoA <=> trans-Hex-2-enoyl-CoA + H2O (R04749, EC 4.2.1.17). Catalysed by enoyl-CoA hydratase: E2E27_01480.
23) (S)-Hydroxyhexanoyl-CoA <=> 3-Oxohexanoyl-CoA. Reaction R04748. No gene is listed for this step.
24) 3-Oxohexanoyl-CoA <=> Butanoyl-CoA + Acetyl-CoA. Acetyl-CoA + Butanoyl-CoA <=> CoA + 3-Oxohexanoyl-CoA (R01177, EC 2.3.1.16, 2.3.1.9). Catalysed by acetyl-CoA C-acetyltransferase: E2E27_01140, E2E27_01145, E2E27_01890, E2E27_10290, E2E27_10865, E2E27_15890.
25) Butanoyl-CoA <=> Crotonoyl-CoA. Butanoyl-CoA + FAD <=> FADH2 + Crotonoyl-CoA (R01175, EC 1.3.8.7). Catalysed by acyl-CoA dehydrogenase: E2E27_00485, E2E27_07570, E2E27_11115, E2E27_16650.
26) Crotonoyl-CoA <=> (S)-3-Hydroxybutanoyl-CoA. (S)-3-Hydroxybutanoyl-CoA <=> Crotonoyl-CoA + H2O (R03026, EC 4.2.1.17). Catalysed by enoyl-CoA hydratase: E2E27_01480.
27) (S)-3-Hydroxybutanoyl-CoA <=> Acetoacetyl-CoA. Reaction R01975. No gene is listed for this step.
28) Acetoacetyl-CoA <=> Acetyl-CoA. 2 Acetyl-CoA <=> CoA + Acetoacetyl-CoA (R00238, EC 2.3.1.16, 2.3.1.9). Catalysed by acetyl-CoA C-acetyltransferase: E2E27_01140, E2E27_01145, E2E27_01890, E2E27_10290, E2E27_10865, E2E27_15890.

## Reaction sequence 54 (genes listed for only part of it)
1) Acetyl-CoA <=> Malonyl-CoA. Reaction R00742 (accC, E2E27_13115, E2E27_15405, E2E27_09965, accB), as in step 1 of reaction sequence 32.
2) Malonyl-CoA <=> 3-Oxopropanoate. 3-Oxopropanoate + CoA + NADP+ <=> Malonyl-CoA + NADPH + H+ (R00740, EC 1.2.1.75). Catalysed by malonyl-CoA reductase / 3-hydroxypropionate dehydrogenase (NADP+): E2E27_15410.
3) 3-Oxopropanoate <=> 3-Hydroxypropanoate. 3-Hydroxypropanoate + NADP+ <=> 3-Oxopropanoate + NADPH + H+ (R09289, EC 1.1.1.298, 1.1.1.-). Catalysed by 3-hydroxypropanoate dehydrogenase: E2E27_09125; malonyl-CoA reductase / 3-hydroxypropionate dehydrogenase (NADP+): E2E27_15410.
4) 3-Hydroxypropanoate <=> 3-Hydroxypropionyl-CoA. 3-Hydroxypropionyl-CoA + Diphosphate + AMP <=> 3-Hydroxypropanoate + CoA + ATP (R09286, EC 6.2.1.36). Catalysed by acrylyl-CoA reductase (NADPH) / 3-hydroxypropionyl-CoA dehydratase / 3-hydroxypropionyl-CoA synthetase: E2E27_15415.
5) 3-Hydroxypropionyl-CoA <=> Propenoyl-CoA. 3-Hydroxypropionyl-CoA <=> Propenoyl-CoA + H2O (R03045, EC 4.2.1.116, 4.2.1.17). Catalysed by enoyl-CoA hydratase: E2E27_01480; acrylyl-CoA reductase (NADPH) / 3-hydroxypropionyl-CoA dehydratase / 3-hydroxypropionyl-CoA synthetase: E2E27_15415.
6) Propenoyl-CoA <=> Propanoyl-CoA. Propanoyl-CoA + NADP+ <=> Propenoyl-CoA + NADPH + H+ (R00919, EC 1.3.1.84). Catalysed by acrylyl-CoA reductase (NADPH) / 3-hydroxypropionyl-CoA dehydratase / 3-hydroxypropionyl-CoA synthetase: E2E27_15415.
7) Propanoyl-CoA <=> (S)-Methylmalonyl-CoA. Reaction R01859 (E2E27_13155, E2E27_13220), as in step 1 of reaction sequence 41.
8) (S)-Methylmalonyl-CoA <=> (R)-Methylmalonyl-CoA. Reaction R02765 (mce), as in step 2 of reaction sequence 41.
9) (R)-Methylmalonyl-CoA <=> Succinyl-CoA. Reaction R00833 (scpA), as in step 3 of reaction sequence 41.
10) Succinyl-CoA <=> Succinate. Reaction R00406. No gene is listed for this step.
11) Succinate <=> Fumarate. Reaction R02164 (E2E27_10470, E2E27_10790, sdhC, sdhD), as in step 8 of reaction sequence 4.
12) Fumarate <=> (S)-Malate. Reaction R01082 (fumC), as in step 9 of reaction sequence 4.
13) (S)-Malate <=> L-Malyl-CoA. Reaction R00406. No gene is listed for this step.
14) L-Malyl-CoA <=> Acetyl-CoA + Glyoxylate. Reaction R00473. No gene is listed for this step.
15) From the product of step 6: Propanoyl-CoA <=> L-erythro-3-Methylmalyl-CoA. Reaction R00934. No gene is listed for this step.
16) L-erythro-3-Methylmalyl-CoA <=> 2-Methylfumaryl-CoA. Reaction R05076. No gene is listed for this step.
17) 2-Methylfumaryl-CoA <=> 3-Methylfumaryl-CoA (R09283, EC 5.4.1.3). Catalysed by 2-methylfumaryl-CoA isomerase: E2E27_01885.
18) 3-Methylfumaryl-CoA <=> (3S)-Citramalyl-CoA. 3-Methylfumaryl-CoA + H2O <=> (3S)-Citramalyl-CoA (R09282, EC 4.2.1.153). Catalysed by 3-methylfumaryl-CoA hydratase: E2E27_01895.
19) (3S)-Citramalyl-CoA <=> Acetyl-CoA + Pyruvate. Reaction R00237. No gene is listed for this step.

## Reaction sequence 55 (genes listed for only part of it)
1) CO2 + D-Ribulose 1,5-bisphosphate <=> 3-Phospho-D-glycerate. Reaction R00024. No gene is listed for this step.
2) 3-Phospho-D-glycerate <=> 3-Phospho-D-glyceroyl phosphate. Reaction R01512 (E2E27_12855), as in step 4 of reaction sequence 9.
3) 3-Phospho-D-glyceroyl phosphate <=> D-Glyceraldehyde 3-phosphate. Reaction R01061 (gap), as in step 5 of reaction sequence 9.
4) D-Glyceraldehyde 3-phosphate <=> Glycerone phosphate. Reaction R01015 (E2E27_11070), as in step 6 of reaction sequence 9.
5) D-Glyceraldehyde 3-phosphate + Glycerone phosphate <=> D-Fructose 1,6-bisphosphate. Reaction R01068 (E2E27_12840), as in step 7 of reaction sequence 9.
6) D-Fructose 1,6-bisphosphate <=> D-Fructose 6-phosphate. Reaction R00762 (glpX), as in step 8 of reaction sequence 9.
7) D-Fructose 6-phosphate + D-Glyceraldehyde 3-phosphate <=> D-Erythrose 4-phosphate + D-Xylulose 5-phosphate. Reaction R01067 (tkt), as in step 1 of reaction sequence 24.
8) D-Erythrose 4-phosphate + Glycerone phosphate <=> Sedoheptulose 1,7-bisphosphate. Sedoheptulose 1,7-bisphosphate <=> Glycerone phosphate + D-Erythrose 4-phosphate (R01829, EC 4.1.2.13). Catalysed by fructose-bisphosphate aldolase, class I: E2E27_12840.
9) From the product of step 7: D-Erythrose 4-phosphate + D-Fructose 6-phosphate <=> Sedoheptulose 7-phosphate + D-Glyceraldehyde 3-phosphate. Reaction R08575 (fsa), as in step 2 of reaction sequence 24.
10) From the product of step 8: Sedoheptulose 1,7-bisphosphate <=> Sedoheptulose 7-phosphate. Sedoheptulose 1,7-bisphosphate + H2O <=> Sedoheptulose 7-phosphate + Orthophosphate (R01845, EC 3.1.3.11, 3.1.3.37). Catalysed by fructose-1,6-bisphosphatase II / sedoheptulose-1,7-bisphosphatase: glpX.
11) Sedoheptulose 7-phosphate + D-Glyceraldehyde 3-phosphate <=> D-Ribose 5-phosphate + D-Xylulose 5-phosphate. Reaction R01641 (tkt), as in step 3 of reaction sequence 24.
12) D-Ribose 5-phosphate <=> D-Ribulose 5-phosphate. Reaction R01056 (rpiB), as in step 5 of reaction sequence 24.
13) From the product of step 11: D-Xylulose 5-phosphate <=> D-Ribulose 5-phosphate. Reaction R01529 (E2E27_02765), as in step 4 of reaction sequence 24.
14) D-Ribulose 5-phosphate <=> D-Ribulose 1,5-bisphosphate. Reaction R01523. No gene is listed for this step.

## Reaction sequence 56 (genes listed for only part of it)
1) beta-D-Glucose 6-phosphate <=> D-Glucono-1,5-lactone 6-phosphate. Reaction R02736 (zwf), as in step 1 of reaction sequence 29. Alternatively: beta-D-Glucose 6-phosphate + NAD+ <=> D-Glucono-1,5-lactone 6-phosphate + NADH + H+ (R10907, EC 1.1.1.363). Catalysed by glucose-6-phosphate 1-dehydrogenase: zwf.
2) D-Glucono-1,5-lactone 6-phosphate <=> 6-Phospho-D-gluconate. Reaction R02035 (E2E27_17145), as in step 2 of reaction sequence 29.
3) 6-Phospho-D-gluconate <=> D-Ribulose 5-phosphate. Reaction R01528 or R10221. No gene is listed for this step.
4) D-Ribulose 5-phosphate <=> D-Xylulose 5-phosphate. Reaction R01529 (E2E27_02765), as in step 4 of reaction sequence 24.
5) From the product of step 3: D-Ribulose 5-phosphate <=> D-Ribose 5-phosphate. Reaction R01056 (rpiB), as in step 5 of reaction sequence 24.
6) D-Ribose 5-phosphate + D-Xylulose 5-phosphate <=> Sedoheptulose 7-phosphate + D-Glyceraldehyde 3-phosphate. Reaction R01641 (tkt), as in step 3 of reaction sequence 24.
7) Sedoheptulose 7-phosphate + D-Glyceraldehyde 3-phosphate <=> D-Erythrose 4-phosphate + D-Fructose 6-phosphate. Reaction R08575 (fsa), as in step 2 of reaction sequence 24.
8) D-Erythrose 4-phosphate + D-Xylulose 5-phosphate <=> D-Fructose 6-phosphate + D-Glyceraldehyde 3-phosphate. Reaction R01067 (tkt), as in step 1 of reaction sequence 24.
9) D-Fructose 6-phosphate <=> alpha-D-Glucose 6-phosphate. alpha-D-Glucose 6-phosphate <=> D-Fructose 6-phosphate (R13199, EC 5.3.1.9). Catalysed by glucose-6-phosphate isomerase: E2E27_13250.
10) alpha-D-Glucose 6-phosphate <=> beta-D-Glucose 6-phosphate (R02739, EC 5.3.1.9). Catalysed by glucose-6-phosphate isomerase: E2E27_13250.

## Reaction sequence 57 (genes listed for only part of it)
1) L-Aspartate <=> 4-Phospho-L-aspartate. Reaction R00480 (E2E27_01595), as in step 1 of reaction sequence 7.
2) 4-Phospho-L-aspartate <=> L-Aspartate 4-semialdehyde. Reaction R02291 (E2E27_10160), as in step 2 of reaction sequence 7.
3) L-Aspartate 4-semialdehyde <=> L-Homoserine. Reaction R01773 (E2E27_04070), as in step 3 of reaction sequence 14. Alternatively: Reaction R01775 (E2E27_04070), as in step 3 of reaction sequence 14.
4) L-Homoserine <=> O-Succinyl-L-homoserine. Succinyl-CoA + L-Homoserine <=> CoA + O-Succinyl-L-homoserine (R01777, EC 2.3.1.46). Catalysed by homoserine O-acetyltransferase/O-succinyltransferase: E2E27_00315, E2E27_11055.
5) O-Succinyl-L-homoserine <=> L-Cystathionine. Reaction R03260. No gene is listed for this step.
6) From the product of step 3: L-Homoserine <=> O-Phospho-L-homoserine. Reaction R01771 (E2E27_15800), as in step 4 of reaction sequence 14.
7) O-Phospho-L-homoserine <=> L-Cystathionine. Reaction R13363. No gene is listed for this step.
8) L-Cystathionine <=> L-Homocysteine. L-Cystathionine + H2O <=> L-Homocysteine + Ammonia + Pyruvate (R01286, EC 4.4.1.13). Catalysed by cysteine-S-conjugate beta-lyase: metC (E2E27_15440).
9) L-Homocysteine <=> L-Methionine. 5-Methyltetrahydrofolate + L-Homocysteine <=> Tetrahydrofolate + L-Methionine (R00946, EC 2.1.1.13). Catalysed by 5-methyltetrahydrofolate--homocysteine methyltransferase: E2E27_06095, metH (E2E27_06100). Alternatively: 5-Methyltetrahydropteroyltri-L-glutamate + L-Homocysteine <=> Tetrahydropteroyltri-L-glutamate + L-Methionine (R04405, EC 2.1.1.14). Catalysed by 5-methyltetrahydropteroyltriglutamate--homocysteine methyltransferase: E2E27_06215.

## Reaction sequence 58 (genes listed for only part of it)
1) L-Glutamate <=> L-Glutamyl-tRNA(Glu). tRNA(Glu) + L-Glutamate + ATP <=> L-Glutamyl-tRNA(Glu) + Diphosphate + AMP (R05578, EC 6.1.1.17). Catalysed by glutamyl-tRNA synthetase: E2E27_04435, E2E27_11010.
2) L-Glutamyl-tRNA(Glu) <=> (S)-4-Amino-5-oxopentanoate. Reaction R04109. No gene is listed for this step.
3) (S)-4-Amino-5-oxopentanoate <=> 5-Aminolevulinate. Reaction R02272. No gene is listed for this step.
4) 5-Aminolevulinate <=> Porphobilinogen. 2 5-Aminolevulinate <=> Porphobilinogen + 2 H2O (R00036, EC 4.2.1.24). Catalysed by porphobilinogen synthase: hemB (E2E27_03335).
5) Porphobilinogen <=> Hydroxymethylbilane. 4 Porphobilinogen + H2O <=> Hydroxymethylbilane + 4 Ammonia (R00084, EC 2.5.1.61). Catalysed by hydroxymethylbilane synthase: hemC (E2E27_08440).
6) Hydroxymethylbilane <=> Uroporphyrinogen III. Hydroxymethylbilane <=> Uroporphyrinogen III + H2O (R03165, EC 4.2.1.75). Catalysed by uroporphyrinogen-III synthase: E2E27_08445.
7) Uroporphyrinogen III <=> Coproporphyrinogen III. Uroporphyrinogen III <=> Coproporphyrinogen III + 4 CO2 (R03197, EC 4.1.1.37). Catalysed by uroporphyrinogen decarboxylase: E2E27_03190.
8) Coproporphyrinogen III <=> Protoporphyrinogen IX. Coproporphyrinogen III + Oxygen <=> Protoporphyrinogen IX + 2 CO2 + 2 H2O (R03220, EC 1.3.3.3). Catalysed by coproporphyrinogen III oxidase: hemF (E2E27_16510). Alternatively: Coproporphyrinogen III + 2 S-Adenosyl-L-methionine <=> Protoporphyrinogen IX + 2 CO2 + 2 L-Methionine + 2 5'-Deoxyadenosine (R06895, EC 1.3.98.3). Catalysed by oxygen-independent coproporphyrinogen III oxidase: hemN (E2E27_16030).
9) Protoporphyrinogen IX <=> Protoporphyrin. Protoporphyrinogen IX + 3 Acceptor <=> Protoporphyrin + 3 Reduced acceptor (R12605, EC 1.3.99.-). Catalysed by protoporphyrinogen IX oxidase: E2E27_03195.
10) Protoporphyrin <=> Heme. Protoporphyrin + Fe2+ <=> Heme + 2 H+ (R00310, EC 4.98.1.1). Catalysed by protoporphyrin/coproporphyrin ferrochelatase: E2E27_00255.

## Reaction sequence 59 (genes listed for only part of it)
1) GTP <=> 2,5-Diamino-6-(5-phospho-D-ribosylamino)pyrimidin-4(3H)-one. GTP + 4 H2O <=> Formate + 2,5-Diamino-6-(5-phospho-D-ribosylamino)pyrimidin-4(3H)-one + 2 Orthophosphate (R00425, EC 3.5.4.25). Catalysed by GTP cyclohydrolase II: ribA (E2E27_01855); 3,4-dihydroxy 2-butanone 4-phosphate synthase / GTP cyclohydrolase II: ribB (E2E27_12245).
2) 2,5-Diamino-6-(5-phospho-D-ribosylamino)pyrimidin-4(3H)-one <=> 5-Amino-6-(5'-phosphoribosylamino)uracil. 2,5-Diamino-6-(5-phospho-D-ribosylamino)pyrimidin-4(3H)-one + H2O <=> 5-Amino-6-(5'-phosphoribosylamino)uracil + Ammonia (R03459, EC 3.5.4.26). Catalysed by diaminohydroxyphosphoribosylaminopyrimidine deaminase / 5-amino-6-(5-phosphoribosylamino)uracil reductase: ribD (E2E27_17580).
3) 5-Amino-6-(5'-phosphoribosylamino)uracil <=> 5-Amino-6-(5'-phospho-D-ribitylamino)uracil. 5-Amino-6-(5'-phospho-D-ribitylamino)uracil + NADP+ <=> 5-Amino-6-(5'-phosphoribosylamino)uracil + NADPH + H+ (R03458, EC 1.1.1.193). Catalysed by diaminohydroxyphosphoribosylaminopyrimidine deaminase / 5-amino-6-(5-phosphoribosylamino)uracil reductase: ribD.
4) 5-Amino-6-(5'-phospho-D-ribitylamino)uracil <=> 5-Amino-6-(1-D-ribitylamino)uracil. Reaction R07280. No gene is listed for this step.
5) New starting compound: D-Ribulose 5-phosphate <=> L-3,4-Dihydroxybutan-2-one 4-phosphate. D-Ribulose 5-phosphate <=> L-3,4-Dihydroxybutan-2-one 4-phosphate + Formate (R07281, EC 4.1.99.12). Catalysed by 3,4-dihydroxy 2-butanone 4-phosphate synthase: E2E27_16275; 3,4-dihydroxy 2-butanone 4-phosphate synthase / GTP cyclohydrolase II: ribB.
6) 5-Amino-6-(1-D-ribitylamino)uracil + L-3,4-Dihydroxybutan-2-one 4-phosphate <=> 6,7-Dimethyl-8-(D-ribityl)lumazine. 5-Amino-6-(1-D-ribitylamino)uracil + L-3,4-Dihydroxybutan-2-one 4-phosphate <=> 6,7-Dimethyl-8-(D-ribityl)lumazine + 2 H2O + Orthophosphate (R04457, EC 2.5.1.78). Catalysed by 6,7-dimethyl-8-ribityllumazine synthase: E2E27_12250.
7) 6,7-Dimethyl-8-(D-ribityl)lumazine <=> Riboflavin. 2 6,7-Dimethyl-8-(D-ribityl)lumazine <=> Riboflavin + 5-Amino-6-(1-D-ribitylamino)uracil (R00066, EC 2.5.1.9). Catalysed by riboflavin synthase: E2E27_17585.
8) Riboflavin <=> FMN. ATP + Riboflavin <=> ADP + FMN (R00549, EC 2.7.1.26). Catalysed by riboflavin kinase / FMN adenylyltransferase: E2E27_03635.
9) FMN <=> FAD. ATP + FMN <=> Diphosphate + FAD (R00161, EC 2.7.7.2). Catalysed by riboflavin kinase / FMN adenylyltransferase: E2E27_03635.

## Reaction sequence 60 (genes listed for only part of it)
1) L-Leucine <=> 4-Methyl-2-oxopentanoate. L-Leucine + 2-Oxoglutarate <=> 4-Methyl-2-oxopentanoate + L-Glutamate (R01090, EC 2.6.1.42). Catalysed by branched-chain amino acid aminotransferase: E2E27_09335.
2) 4-Methyl-2-oxopentanoate + Enzyme N6-(lipoyl)lysine => [Dihydrolipoyllysine-residue (2-methylpropanoyl)transferase] S-(3-methylbutanoyl)dihydrolipoyllysine. 4-Methyl-2-oxopentanoate + Thiamin diphosphate <=> 3-Methyl-1-hydroxybutyl-ThPP + CO2 (R07601, EC 1.2.4.4). Catalysed by 2-oxoisovalerate dehydrogenase E1 component subunit alpha: E2E27_12910; 2-oxoisovalerate dehydrogenase E1 component subunit beta: E2E27_12905. Then: 3-Methyl-1-hydroxybutyl-ThPP + Enzyme N6-(lipoyl)lysine <=> [Dihydrolipoyllysine-residue (2-methylpropanoyl)transferase] S-(3-methylbutanoyl)dihydrolipoyllysine + Thiamin diphosphate (R07602, EC 1.2.4.4). Catalysed by 2-oxoisovalerate dehydrogenase E1 component subunit alpha: E2E27_12910; 2-oxoisovalerate dehydrogenase E1 component subunit beta: E2E27_12905.
3) [Dihydrolipoyllysine-residue (2-methylpropanoyl)transferase] S-(3-methylbutanoyl)dihydrolipoyllysine <=> 3-Methylbutanoyl-CoA + Enzyme N6-(dihydrolipoyl)lysine. 3-Methylbutanoyl-CoA + Enzyme N6-(dihydrolipoyl)lysine <=> CoA + [Dihydrolipoyllysine-residue (2-methylpropanoyl)transferase] S-(3-methylbutanoyl)dihydrolipoyllysine (R04097, EC 2.3.1.168). Catalysed by 2-oxoisovalerate dehydrogenase E2 component (dihydrolipoyl transacylase): E2E27_12900.
4) Enzyme N6-(dihydrolipoyl)lysine <=> Enzyme N6-(lipoyl)lysine. Reaction R07618 (lpdA, E2E27_15125), as in step 6 of reaction sequence 4.
5) From the product of step 3: 3-Methylbutanoyl-CoA <=> 3-Methylcrotonyl-CoA. 3-Methylbutanoyl-CoA + FAD <=> 3-Methylcrotonyl-CoA + FADH2 (R04095, EC 1.3.8.4, 1.3.8.7). Catalysed by acyl-CoA dehydrogenase: E2E27_00485, E2E27_07570, E2E27_11115, E2E27_16650; isovaleryl-CoA dehydrogenase: E2E27_01670.
6) 3-Methylcrotonyl-CoA <=> 3-Methylglutaconyl-CoA. ATP + 3-Methylcrotonyl-CoA + HCO3- <=> ADP + Orthophosphate + 3-Methylglutaconyl-CoA (R04138, EC 6.4.1.4). Catalysed by 3-methylcrotonyl-CoA carboxylase alpha subunit: E2E27_17120; 3-methylcrotonyl-CoA carboxylase beta subunit: E2E27_01655.
7) 3-Methylglutaconyl-CoA <=> (S)-3-Hydroxy-3-methylglutaryl-CoA. Reaction R02085. No gene is listed for this step.
8) (S)-3-Hydroxy-3-methylglutaryl-CoA <=> Acetoacetate. (S)-3-Hydroxy-3-methylglutaryl-CoA <=> Acetyl-CoA + Acetoacetate (R01360, EC 4.1.3.4). Catalysed by hydroxymethylglutaryl-CoA lyase: E2E27_08240.

## Reaction sequence 61
1) D-Glyceraldehyde 3-phosphate + Pyruvate <=> 1-Deoxy-D-xylulose 5-phosphate. Pyruvate + D-Glyceraldehyde 3-phosphate <=> 1-Deoxy-D-xylulose 5-phosphate + CO2 (R05636, EC 2.2.1.7). Catalysed by 1-deoxy-D-xylulose-5-phosphate synthase: E2E27_02795.
2) 1-Deoxy-D-xylulose 5-phosphate <=> 2-C-Methyl-D-erythritol 4-phosphate. 2-C-Methyl-D-erythritol 4-phosphate + NADP+ <=> 1-Deoxy-D-xylulose 5-phosphate + NADPH + H+ (R05688, EC 1.1.1.267). Catalysed by 1-deoxy-D-xylulose-5-phosphate reductoisomerase: E2E27_13730.
3) 2-C-Methyl-D-erythritol 4-phosphate <=> 4-(Cytidine 5'-diphospho)-2-C-methyl-D-erythritol. 2-C-Methyl-D-erythritol 4-phosphate + CTP <=> 4-(Cytidine 5'-diphospho)-2-C-methyl-D-erythritol + Diphosphate (R05633, EC 2.7.7.60). Catalysed by 2-C-methyl-D-erythritol 4-phosphate cytidylyltransferase / 2-C-methyl-D-erythritol 2,4-cyclodiphosphate synthase: E2E27_11200.
4) 4-(Cytidine 5'-diphospho)-2-C-methyl-D-erythritol <=> 2-Phospho-4-(cytidine 5'-diphospho)-2-C-methyl-D-erythritol. 4-(Cytidine 5'-diphospho)-2-C-methyl-D-erythritol + ATP <=> 2-Phospho-4-(cytidine 5'-diphospho)-2-C-methyl-D-erythritol + ADP (R05634, EC 2.7.1.148). Catalysed by 4-diphosphocytidyl-2-C-methyl-D-erythritol kinase: E2E27_10670.
5) 2-Phospho-4-(cytidine 5'-diphospho)-2-C-methyl-D-erythritol <=> 2-C-Methyl-D-erythritol 2,4-cyclodiphosphate. 2-Phospho-4-(cytidine 5'-diphospho)-2-C-methyl-D-erythritol <=> 2-C-Methyl-D-erythritol 2,4-cyclodiphosphate + CMP (R05637, EC 4.6.1.12). Catalysed by 2-C-methyl-D-erythritol 4-phosphate cytidylyltransferase / 2-C-methyl-D-erythritol 2,4-cyclodiphosphate synthase: E2E27_11200.
6) 2-C-Methyl-D-erythritol 2,4-cyclodiphosphate <=> 1-Hydroxy-2-methyl-2-butenyl 4-diphosphate. 2-C-Methyl-D-erythritol 2,4-cyclodiphosphate + 2 Reduced ferredoxin <=> 1-Hydroxy-2-methyl-2-butenyl 4-diphosphate + H2O + 2 Oxidized ferredoxin (R08689, EC 1.17.7.1). Catalysed by (E)-4-hydroxy-3-methylbut-2-enyl-diphosphate synthase: ispG (E2E27_00850). Alternatively: 1-Hydroxy-2-methyl-2-butenyl 4-diphosphate + H2O + Oxidized flavodoxin <=> 2-C-Methyl-D-erythritol 2,4-cyclodiphosphate + Reduced flavodoxin (R10859, EC 1.17.7.3). Catalysed by (E)-4-hydroxy-3-methylbut-2-enyl-diphosphate synthase: ispG.
7) 1-Hydroxy-2-methyl-2-butenyl 4-diphosphate <=> Isopentenyl diphosphate. 1-Hydroxy-2-methyl-2-butenyl 4-diphosphate + 2 Reduced ferredoxin + 2 H+ <=> Isopentenyl diphosphate + 2 Oxidized ferredoxin + H2O (R05884, EC 1.17.7.4). Catalysed by 4-hydroxy-3-methylbut-2-en-1-yl diphosphate reductase: ispH (E2E27_15795).

Name of this pathway: Metabolic pathways - Porphyrobacter sp. YT40
KEGG pathway pot01100
